One subsystem of SRR9220398.asm1 (Gibbons-Lab/2021_microbiome_course_data), a genome-scale metabolic model of an organism or community that the file does not name: 10 reactions and 7 genes.
The model file names no subsystems; reactions are grouped by the subsystem or pathway that their identifiers have in BiGG, VMH, KEGG or MetaCyc, so a group may be only a fragment of its pathway.

- ATP + Deoxycytidine → ADP + DCMP + H+ in the cytosol. Deoxycytidine kinase (EC 2.7.1.145, 2.7.1.213, 2.7.1.74), encoded by k141_489_18.
- ATP + Deoxyinosine → ADP + DIMP C10H12N4O7P + H+ in the cytosol. Deoxyinosine kinase, encoded by k141_431_2.
- GTP + NAD+ → GDP + H+ + NADP+ in the cytosol. NAD kinase  GTP (EC 2.7.1.23), encoded by k141_449_50.
- DATP + NAD+ → DADP + H+ + NADP+ in the cytosol. NAD kinase  dATP (EC 2.7.1.23), encoded by k141_449_50.
- DGTP + NAD+ → DGDP + H+ + NADP+ in the cytosol. NAD kinase  dGTP (EC 2.7.1.23), encoded by k141_449_50.
- DCTP + NAD+ → DCDP + H+ + NADP+ in the cytosol. NAD kinase  dCTP (EC 2.7.1.23), encoded by k141_449_50.
- DTTP + NAD+ → DTDP + H+ + NADP+ in the cytosol. NAD kinase  dTTP (EC 2.7.1.23), encoded by k141_449_50.
- ATP + N2-Formyl-N1-(5-phospho-D-ribosyl)glycinamide + L-Glutamine + H2O → ADP + 2-(Formamido)-N1-(5-phospho-D-ribosyl)acetamidine + L-Glutamate + 2 H+ + Phosphate in the cytosol. Phosphoribosylformylglycinamidine synthase (EC 6.3.5.3), encoded by k141_620_67 and k141_620_68 and k141_620_69.
- ATP + 2-(Formamido)-N1-(5-phospho-D-ribosyl)acetamidine → ADP + 5-amino-1-(5-phospho-D-ribosyl)imidazole + H+ + Phosphate in the cytosol. Phosphoribosylaminoimidazole synthetase (EC 6.3.3.1), encoded by k141_620_65.
- 2 H2O + O2 + Urate → Allantoin + CO2 + Hydrogen peroxide in the cytosol. Uricase (EC 1.7.3.3), no gene assigned.

Genes: k141_489_18, k141_431_2, k141_449_50, k141_620_65, k141_620_67, k141_620_68, k141_620_69

Subsystem: Nucleotides and nucleic acids